C_symbiosum (DriesClose/Validation-PaRMMoSaHN): 2,5-xylenol and 3,5-xylenol degradation
Organism: an organism or community that the file does not name
4 reactions and 5 genes.

- H+ + NADH + Cyclohexanone ⇌ NAD + Hexalin in the cytosol. cyclohexanol:NAD+ oxidoreductase (EC 1.1.1.245), encoded by NOEMGP_14435.
- NAD + 2-phenylethanol ⇌ H+ + NADH + alpha-Tolualdehyde in the cytosol. Phenylethylalcohol:NAD+ oxidoreductase (EC 1.1.1.1), encoded by NOEMGP_11310 or NOEMGP_12930.
- D-Citramalate ⇌ H2O + Citraconate in the cytosol. (R)-2-Methylmalate hydro-lyase (EC 4.2.1.35), encoded by NOEMGP_05675 and NOEMGP_05680.
- NAD + Tyrosol ⇌ H+ + NADH + 4-Hydroxyphenylacetaldehyde in the cytosol. 4-Hydroxyphenylethanol:NAD+ oxidoreductase (EC 1.1.1.1), encoded by NOEMGP_11310 or NOEMGP_12930.